Pathway: Microbial metabolism in diverse environments - Paraburkholderia ginsengisoli (part 2 of 3)
KEGG pathway pgis01120
Organism: Paraburkholderia ginsengisoli (Prokaryotes > Bacteria > Betaproteobacteria > Paraburkholderia)
Projected from a reference pathway through KEGG orthologs, so not all of it need apply to this organism.

Further reactions:
CO2 <=> Formylmethanofuran. Formylmethanofuran + 2 Oxidized ferredoxin + H2O <=> Methanofuran + 2 Reduced ferredoxin + CO2 + 2 H+ (R03015, EC 1.2.7.12). Catalysed by formylmethanofuran dehydrogenase subunit A: I6I06_22590; formylmethanofuran dehydrogenase subunit B: I6I06_22585; formylmethanofuran dehydrogenase subunit C: I6I06_22600.
Formylmethanofuran <=> 5-Formyl-5,6,7,8-tetrahydromethanopterin. Formylmethanofuran + 5,6,7,8-Tetrahydromethanopterin <=> Methanofuran + 5-Formyl-5,6,7,8-tetrahydromethanopterin (R03390, EC 2.3.1.101). Catalysed by formylmethanofuran--tetrahydromethanopterin N-formyltransferase: fhcD (I6I06_22595).
5-Formyl-5,6,7,8-tetrahydromethanopterin <=> 5,10-Methenyltetrahydromethanopterin. 5,10-Methenyltetrahydromethanopterin + H2O <=> 5-Formyl-5,6,7,8-tetrahydromethanopterin + H+ (R03464, EC 3.5.4.27). Catalysed by methenyltetrahydromethanopterin cyclohydrolase: I6I06_22465.
Acetate <=> Acetyl-CoA. ATP + Acetate + CoA <=> AMP + Diphosphate + Acetyl-CoA (R00235, EC 6.2.1.1). Catalysed by acetyl-CoA synthetase: I6I06_01040, acs (I6I06_06355), I6I06_24130, acs (I6I06_24660).
10-Formyltetrahydrofolate <=> 5,10-Methenyltetrahydrofolate. 5,10-Methenyltetrahydrofolate + H2O <=> 10-Formyltetrahydrofolate + H+ (R01655, EC 3.5.4.9). Catalysed by methylenetetrahydrofolate dehydrogenase (NADP+) / methenyltetrahydrofolate cyclohydrolase: folD (I6I06_01540).
5,10-Methenyltetrahydrofolate <=> 5,10-Methylenetetrahydrofolate. 5,10-Methylenetetrahydrofolate + NADP+ <=> 5,10-Methenyltetrahydrofolate + NADPH (R01220, EC 1.5.1.5). Catalysed by methylenetetrahydrofolate dehydrogenase (NADP+) / methenyltetrahydrofolate cyclohydrolase: folD.
5,10-Methylenetetrahydrofolate <=> 5-Methyltetrahydrofolate. 5-Methyltetrahydrofolate + NAD+ <=> 5,10-Methylenetetrahydrofolate + NADH + H+ (R07168, EC 1.5.1.54). Catalysed by methylenetetrahydrofolate reductase (NADH): metF (I6I06_12305).
Maleic acid <=> Fumarate (R01087, EC 5.2.1.1). Catalysed by maleate isomerase: I6I06_25445.
(2R)-3-Sulfolactate <=> 3-Sulfopyruvate. (2R)-3-Sulfolactate + NAD+ <=> 3-Sulfopyruvate + NADH + H+ (R07136, EC 1.1.1.37). Catalysed by malate dehydrogenase: I6I06_17205.
D-Galactonate <=> 2-Dehydro-3-deoxy-D-galactonate. D-Galactonate <=> 2-Dehydro-3-deoxy-D-galactonate + H2O (R03033, EC 4.2.1.6). Catalysed by galactonate dehydratase: dgoD (I6I06_14870).
L-Aspartate <=> 4-Phospho-L-aspartate. ATP + L-Aspartate <=> ADP + 4-Phospho-L-aspartate (R00480, EC 2.7.2.4). Catalysed by aspartate kinase: I6I06_01995.
4-Phospho-L-aspartate <=> L-Aspartate 4-semialdehyde. L-Aspartate 4-semialdehyde + Orthophosphate + NADP+ <=> 4-Phospho-L-aspartate + NADPH + H+ (R02291, EC 1.2.1.11). Catalysed by aspartate-semialdehyde dehydrogenase: asd (I6I06_17270).
D-Altronate <=> 2-Dehydro-3-deoxy-D-gluconate. D-Altronate <=> 2-Dehydro-3-deoxy-D-gluconate + H2O (R01540, EC 4.2.1.7). Catalysed by altronate dehydratase large subunit: I6I06_16910.
2-Dehydro-3-deoxy-D-gluconate <=> 2-Dehydro-3-deoxy-6-phospho-D-gluconate. ATP + 2-Dehydro-3-deoxy-D-gluconate <=> ADP + 2-Dehydro-3-deoxy-6-phospho-D-gluconate (R01541, EC 2.7.1.45). Catalysed by 2-dehydro-3-deoxygluconokinase: I6I06_03320, I6I06_04665.
3-Oxopropanoate <=> Acetyl-CoA. 3-Oxopropanoate + CoA + NAD+ <=> Acetyl-CoA + CO2 + NADH + H+ (R00705, EC 1.2.1.18, 1.2.1.27). Catalysed by malonate-semialdehyde dehydrogenase (acetylating) / methylmalonate-semialdehyde dehydrogenase: I6I06_11655, I6I06_20175, I6I06_24125.
3-Oxopropanoate <=> Acetyl-CoA. 3-Oxopropanoate + CoA + NADP+ <=> Acetyl-CoA + CO2 + NADPH + H+ (R00706, EC 1.2.1.18). Catalysed by malonate-semialdehyde dehydrogenase (acetylating) / methylmalonate-semialdehyde dehydrogenase: I6I06_11655, I6I06_20175, I6I06_24125.
(S)-Malate <=> Pyruvate + CO2. (S)-Malate + NADP+ <=> Pyruvate + CO2 + NADPH + H+ (R00216, EC 1.1.1.40). Catalysed by malate dehydrogenase (oxaloacetate-decarboxylating)(NADP+): I6I06_12995, I6I06_14440.
Nitrite <=> Ammonia. Ammonia + 3 NAD+ + 2 H2O <=> Nitrite + 3 NADH + 3 H+ (R00787, EC 1.7.1.15). Catalysed by nitrite reductase (NADH) large subunit: nirB (I6I06_04100); nitrite reductase (NADH) small subunit: nirD (I6I06_04095).
Methanol <=> Formaldehyde. Methanol + 2 Ferricytochrome cL <=> Formaldehyde + 2 Ferrocytochrome cL + 2 H+ (R01146, EC 1.1.2.10). Catalysed by lanthanide-dependent methanol dehydrogenase: I6I06_22440.
Thiosulfate <=> Tetrathionate. 2 Thiosulfate + 2 Ferricytochrome c <=> Tetrathionate + 2 Ferrocytochrome c (R00029, EC 1.8.2.2). Catalysed by thiosulfate dehydrogenase: I6I06_02040.
Thiosulfate <=> Sulfate. Thiosulfate + 5 H2O + 8 Ferricytochrome c <=> 2 Sulfate + 8 Ferrocytochrome c + 10 H+ (R10151). Catalysed by sulfane dehydrogenase subunit SoxC: soxC (I6I06_26410); S-disulfanyl-L-cysteine oxidoreductase SoxD: I6I06_26405.
Acetaldehyde <=> Acetate. Acetaldehyde + NAD+ + H2O <=> Acetate + NADH + H+ (R00710, EC 1.2.1.3). Catalysed by aldehyde dehydrogenase (NAD+): I6I06_07635, I6I06_18545, I6I06_19210.
Acetaldehyde <=> Acetate. Acetaldehyde + NADP+ + H2O <=> Acetate + NADPH + H+ (R00711, EC 1.2.1.-). Catalysed by aldehyde dehydrogenase: I6I06_11250.
Glycolate <=> Glyoxylate. Glycolate + NADP+ <=> Glyoxylate + NADPH + H+ (R00465, EC 1.1.1.79). Catalysed by glyoxylate/hydroxypyruvate/2-ketogluconate reductase: I6I06_00125, I6I06_03330; glyoxylate/hydroxypyruvate reductase: I6I06_10425.
Glycolate <=> Glyoxylate. Glycolate + Oxygen <=> Glyoxylate + Hydrogen peroxide (R00475, EC 1.1.3.15). Catalysed by glycolate dehydrogenase FAD-linked subunit: I6I06_09135; glycolate dehydrogenase FAD-binding subunit: glcE (I6I06_09140); glycolate dehydrogenase iron-sulfur subunit: glcF (I6I06_09145).
Glycolate <=> Glyoxylate. Glycolate + Acceptor <=> Glyoxylate + Reduced acceptor (R00476, EC 1.1.99.14). Catalysed by glycolate dehydrogenase FAD-linked subunit: I6I06_09135; glycolate dehydrogenase FAD-binding subunit: glcE; glycolate dehydrogenase iron-sulfur subunit: glcF.
Glycolate <=> Glyoxylate. Glycolate + NAD+ <=> Glyoxylate + NADH + H+ (R00717, EC 1.1.1.29). Catalysed by glycerate dehydrogenase: I6I06_18730.
Succinate + 2-Hydroxy-2,4-pentadienoate <=> 2-Hydroxy-6-oxonona-2,4-diene-1,9-dioate. 2-Hydroxy-2,4-pentadienoate + Succinate <=> 2-Hydroxy-6-oxonona-2,4-diene-1,9-dioate + H2O (R02603, EC 3.7.1.14). Catalysed by 2-hydroxy-6-oxonona-2,4-dienedioate hydrolase: I6I06_26775.
Fumarate + Acetoacetate <=> 4-Fumarylacetoacetate. Acetoacetate + Fumarate <=> 4-Fumarylacetoacetate + H2O (R01364, EC 3.7.1.2). Catalysed by fumarylacetoacetase: fahA (I6I06_08840); fumarylacetoacetate (FAA) hydrolase: I6I06_10275.
(S)-Malate <=> Glyoxylate. (S)-Malate + CoA <=> Acetyl-CoA + H2O + Glyoxylate (R00472, EC 2.3.3.9). Catalysed by malate synthase: I6I06_02680, I6I06_04130.
Pyruvate <=> Phosphoenolpyruvate. ATP + Pyruvate <=> ADP + Phosphoenolpyruvate (R00200, EC 2.7.1.40). Catalysed by pyruvate kinase: pyk (I6I06_15030).
Phosphoenolpyruvate <=> 3-Phosphonopyruvate (R00661, EC 5.4.2.9). Catalysed by phosphoenolpyruvate phosphomutase: aepX (I6I06_19275).
3-Phosphonopyruvate <=> Phosphonoacetaldehyde. 3-Phosphonopyruvate <=> Phosphonoacetaldehyde + CO2 (R04053, EC 4.1.1.82). Catalysed by phosphonopyruvate decarboxylase: aepY (I6I06_19280).
Phosphonoacetaldehyde <=> Acetaldehyde. Phosphonoacetaldehyde + H2O <=> Acetaldehyde + Orthophosphate (R00747, EC 3.11.1.1). Catalysed by phosphonoacetaldehyde hydrolase: I6I06_03900.
Pyruvate <=> Acetyl-CoA. Pyruvate + CoA + NAD+ <=> Acetyl-CoA + CO2 + NADH + H+ (R00209, EC 1.2.1.104). Catalysed by pyruvate dehydrogenase E1 component: aceE (I6I06_01565), mdeB (I6I06_11385); dihydrolipoyl dehydrogenase: lpdA (I6I06_01575), lpdA (I6I06_05605); pyruvate dehydrogenase E2 component (dihydrolipoyllysine-residue acetyltransferase): aceF (I6I06_01570).
Pyruvate + Succinate semialdehyde <=> 2,4-Dihydroxyhept-2-enedioate. Succinate semialdehyde + Pyruvate <=> 2,4-Dihydroxyhept-2-enedioate (R01647, EC 4.1.2.52). Catalysed by 4-hydroxy-2-oxoheptanedioate aldolase: hpaI (I6I06_20095), I6I06_25490.
Succinate semialdehyde <=> Succinate. Succinate semialdehyde + NAD+ + H2O <=> Succinate + NADH + H+ (R00713, EC 1.2.1.16). Catalysed by succinate-semialdehyde dehydrogenase / glutarate-semialdehyde dehydrogenase: I6I06_03670, gabD.
Succinate semialdehyde <=> Succinate. Succinate semialdehyde + NADP+ + H2O <=> Succinate + NADPH + H+ (R00714, EC 1.2.1.16, 1.2.1.79). Catalysed by succinate-semialdehyde dehydrogenase / glutarate-semialdehyde dehydrogenase: I6I06_03670, gabD.
(S)-3-Hydroxybutanoyl-CoA <=> Acetoacetyl-CoA. (S)-3-Hydroxybutanoyl-CoA + NADP+ <=> Acetoacetyl-CoA + NADPH + H+ (R01976, EC 1.1.1.157). Catalysed by 3-hydroxybutyryl-CoA dehydrogenase: I6I06_06650, I6I06_17000.
4-Methylcatechol <=> 3-Methyl-cis,cis-hexadienedioate. 4-Methylcatechol + Oxygen <=> 3-Methyl-cis,cis-hexadienedioate (R05299, EC 1.13.11.1). Catalysed by catechol 1,2-dioxygenase: catA.
3-Methyl-cis,cis-hexadienedioate <=> 3-Methylmuconolactone (R09229, EC 5.5.1.1). Catalysed by muconate cycloisomerase: I6I06_03855.
Oxaloacetate <=> Phosphoenolpyruvate. GTP + Oxaloacetate <=> GDP + Phosphoenolpyruvate + CO2 (R00431, EC 4.1.1.32). Catalysed by phosphoenolpyruvate carboxykinase (GTP): I6I06_11180.
Oxaloacetate <=> Phosphoenolpyruvate. ITP + Oxaloacetate <=> IDP + Phosphoenolpyruvate + CO2 (R00726, EC 4.1.1.32). Catalysed by phosphoenolpyruvate carboxykinase (GTP): I6I06_11180.
Adipyl-CoA <=> 5-Carboxy-2-pentenoyl-CoA. Adipyl-CoA + FAD <=> 5-Carboxy-2-pentenoyl-CoA + FADH2 (R06943, EC 1.3.99.-). Catalysed by acyl-CoA dehydrogenase: I6I06_17895.
L-Glutamate <=> L-Glutamine. 2 L-Glutamate + NADP+ <=> L-Glutamine + 2-Oxoglutarate + NADPH + H+ (R00114, EC 1.4.1.13). Catalysed by glutamate synthase (NADPH) large chain: I6I06_13450; glutamate synthase (NADPH) small chain: I6I06_13455.
L-Glutamate <=> 2-Oxoglutarate. L-Glutamate + NAD+ + H2O <=> 2-Oxoglutarate + Ammonia + NADH + H+ (R00243, EC 1.4.1.2, 1.4.1.3). Catalysed by glutamate dehydrogenase (NAD(P)+): I6I06_14585; glutamate dehydrogenase: I6I06_25370.
2-Oxoglutarate <=> Succinyl-CoA. 2-Oxoglutarate + CoA + NAD+ <=> Succinyl-CoA + CO2 + NADH + H+ (R08549, EC 1.2.1.105). Catalysed by 2-oxoglutarate dehydrogenase E1 component: I6I06_05615; dihydrolipoyl dehydrogenase: lpdA; 2-oxoglutarate dehydrogenase E2 component (dihydrolipoamide succinyltransferase): odhB (I6I06_05610).
4-Aminobutanoate <=> Succinate semialdehyde. 4-Aminobutanoate + 2-Oxoglutarate <=> Succinate semialdehyde + L-Glutamate (R01648, EC 2.6.1.19). Catalysed by 4-aminobutyrate aminotransferase: I6I06_25395.
L-Glutamate <=> L-Glutamyl-tRNA(Glu). tRNA(Glu) + L-Glutamate + ATP <=> L-Glutamyl-tRNA(Glu) + Diphosphate + AMP (R05578, EC 6.1.1.17). Catalysed by glutamyl-tRNA synthetase: I6I06_02630.
L-Glutamyl-tRNA(Glu) <=> (S)-4-Amino-5-oxopentanoate. L-Glutamyl-tRNA(Glu) + NADPH + H+ <=> (S)-4-Amino-5-oxopentanoate + tRNA(Glu) + NADP+ (R04109, EC 1.2.1.70). Catalysed by glutamyl-tRNA reductase: I6I06_13805.
(S)-4-Amino-5-oxopentanoate <=> 5-Aminolevulinate. 5-Aminolevulinate <=> (S)-4-Amino-5-oxopentanoate (R02272, EC 5.4.3.8). Catalysed by glutamate-1-semialdehyde 2,1-aminomutase: hemL (I6I06_15975).
5-Aminolevulinate <=> Porphobilinogen. 2 5-Aminolevulinate <=> Porphobilinogen + 2 H2O (R00036, EC 4.2.1.24). Catalysed by porphobilinogen synthase: hemB (I6I06_13345).
Porphobilinogen <=> Hydroxymethylbilane. 4 Porphobilinogen + H2O <=> Hydroxymethylbilane + 4 Ammonia (R00084, EC 2.5.1.61). Catalysed by hydroxymethylbilane synthase: hemC (I6I06_07710).
Hydroxymethylbilane <=> Uroporphyrinogen III. Hydroxymethylbilane <=> Uroporphyrinogen III + H2O (R03165, EC 4.2.1.75). Catalysed by uroporphyrinogen III methyltransferase / synthase: hemDX (I6I06_07705).
Uroporphyrinogen III <=> Precorrin 2. 2 S-Adenosyl-L-methionine + Uroporphyrinogen III <=> 2 S-Adenosyl-L-homocysteine + Precorrin 2 (R03194, EC 2.1.1.107). Catalysed by uroporphyrin-III C-methyltransferase: cobA (I6I06_04105), cobA (I6I06_08135); uroporphyrinogen III methyltransferase / synthase: hemDX.
Isocitrate <=> Glyoxylate. Isocitrate <=> Succinate + Glyoxylate (R00479, EC 4.1.3.1). Catalysed by isocitrate/methylisocitrate lyase: aceA.
3-Phospho-D-glycerate <=> 3-Phosphonooxypyruvate. 3-Phospho-D-glycerate + NAD+ <=> 3-Phosphonooxypyruvate + NADH + H+ (R01513, EC 1.1.1.95). Catalysed by D-3-phosphoglycerate dehydrogenase / 2-oxoglutarate reductase: I6I06_11185.
Glycerone phosphate <=> Methylglyoxal. Glycerone phosphate <=> Methylglyoxal + Orthophosphate (R01016, EC 4.2.3.3). Catalysed by methylglyoxal synthase: I6I06_06975.
D-Fructose 6-phosphate <=> D-Erythrose 4-phosphate. D-Fructose 6-phosphate + Orthophosphate <=> Acetyl phosphate + D-Erythrose 4-phosphate + H2O (R00761, EC 4.1.2.22). Catalysed by xylulose-5-phosphate/fructose-6-phosphate phosphoketolase: I6I06_22935.
D-Ribose 5-phosphate <=> 5-Phospho-alpha-D-ribose 1-diphosphate. ATP + D-Ribose 5-phosphate <=> AMP + 5-Phospho-alpha-D-ribose 1-diphosphate (R01049, EC 2.7.6.1). Catalysed by ribose-phosphate pyrophosphokinase: I6I06_09805, I6I06_21985.
D-Lysine <=> 6-Amino-2-oxohexanoate. D-Lysine + 2-Oxo acid <=> 6-Amino-2-oxohexanoate + D-Amino acid (R02851, EC 2.6.1.21). Catalysed by D-alanine transaminase: I6I06_10190.
Delta1-Piperideine-2-carboxylate <=> L-Pipecolate. L-Pipecolate + NAD+ <=> Delta1-Piperideine-2-carboxylate + NADH + H+ (R02201, EC 1.5.1.1). Catalysed by 1-piperideine-2-carboxylate/1-pyrroline-2-carboxylate reductase [NAD(P)H]: I6I06_21310.
L-Serine <=> O-Acetyl-L-serine. L-Serine + Acetyl-CoA <=> O-Acetyl-L-serine + CoA (R00586, EC 2.3.1.30). Catalysed by serine O-acetyltransferase: cysE (I6I06_01950), I6I06_26275.
L-Serine <=> 5,10-Methylenetetrahydromethanopterin. L-Serine + 5,6,7,8-Tetrahydromethanopterin <=> 5,10-Methylenetetrahydromethanopterin + Glycine + H2O (R09099, EC 2.1.2.1). Catalysed by glycine hydroxymethyltransferase: I6I06_08920, I6I06_22235.
5,10-Methylenetetrahydromethanopterin <=> 5,10-Methenyltetrahydromethanopterin. 5,10-Methylenetetrahydromethanopterin + NADP+ <=> 5,10-Methenyltetrahydromethanopterin + NADPH (R08059, EC 1.5.1.-). Catalysed by methylene-tetrahydromethanopterin dehydrogenase: I6I06_22455.
2-Phospho-D-glycerate <=> 3-Phospho-D-glycerate (R01518, EC 5.4.2.11). Catalysed by 2,3-bisphosphoglycerate-dependent phosphoglycerate mutase: gpmA (I6I06_10045); 2,3-bisphosphoglycerate-dependent phosphoglycerate mutase: I6I06_14665.
alpha-D-Glucose 6-phosphate <=> beta-D-Fructose 6-phosphate (R02740, EC 5.3.1.9). Catalysed by glucose-6-phosphate isomerase: pgi.
Toluate <=> cis-1,2-Dihydroxy-4-methylcyclohexa-3,5-diene-1-carboxylate. Toluate + Oxygen + NADPH + H+ <=> cis-1,2-Dihydroxy-4-methylcyclohexa-3,5-diene-1-carboxylate + NADP+ (R05291, EC 1.14.12.-). Catalysed by benzoate/toluate 1,2-dioxygenase subunit alpha: I6I06_20435; benzoate/toluate 1,2-dioxygenase subunit beta: benB; benzoate/toluate 1,2-dioxygenase reductase component: I6I06_20445.
cis-1,2-Dihydroxy-4-methylcyclohexa-3,5-diene-1-carboxylate <=> 4-Methylcatechol. cis-1,2-Dihydroxy-4-methylcyclohexa-3,5-diene-1-carboxylate + NADP+ <=> 4-Methylcatechol + CO2 + NADPH + H+ (R05293, EC 1.3.1.67). Catalysed by dihydroxycyclohexadiene carboxylate dehydrogenase: I6I06_20450, I6I06_20465.
Homogentisate <=> 4-Maleylacetoacetate. Homogentisate + Oxygen <=> 4-Maleylacetoacetate (R02519, EC 1.13.11.5). Catalysed by homogentisate 1,2-dioxygenase: I6I06_08845.
4-Maleylacetoacetate <=> 4-Fumarylacetoacetate (R03181, EC 5.2.1.2). Catalysed by maleylacetoacetate isomerase: maiA (I6I06_09845).
3-Fumarylpyruvate <=> Fumarate + Pyruvate. 3-Fumarylpyruvate + H2O <=> Fumarate + Pyruvate (R01085, EC 3.7.1.20). Catalysed by fumarylpyruvate hydrolase: I6I06_09850.
4-Hydroxybenzoate <=> Phenol. 4-Hydroxybenzoate <=> Phenol + CO2 (R01238, EC 4.1.1.61). Catalysed by flavin prenyltransferase: I6I06_13785.
3,4-Dihydroxybenzoate <=> 3-Carboxy-cis,cis-muconate. 3,4-Dihydroxybenzoate + Oxygen <=> 3-Carboxy-cis,cis-muconate (R01631, EC 1.13.11.3). Catalysed by protocatechuate 3,4-dioxygenase, alpha subunit: pcaG (I6I06_17680); protocatechuate 3,4-dioxygenase, beta subunit: pcaH (I6I06_17685).
Formate <=> CO2. Formate + NAD+ <=> H+ + CO2 + NADH (R00519, EC 1.17.1.9). Catalysed by formate dehydrogenase major subunit: fdhF (I6I06_16420), fdnG (I6I06_18250); formate dehydrogenase iron-sulfur subunit: I6I06_16425, fdxH (I6I06_18255); formate dehydrogenase subunit delta: I6I06_16415; formate dehydrogenase subunit gamma: I6I06_16430, I6I06_18260.
4-Hydroxybenzoate <=> 3,4-Dihydroxybenzoate. 4-Hydroxybenzoate + Oxygen + NADPH + H+ <=> 3,4-Dihydroxybenzoate + NADP+ + H2O (R01298, EC 1.14.13.2). Catalysed by p-hydroxybenzoate 3-monooxygenase: I6I06_03595.
Benzoyl-CoA <=> 2,3-Epoxy-2,3-dihydrobenzoyl-CoA. Benzoyl-CoA + NADPH + H+ + Oxygen <=> 2,3-Epoxy-2,3-dihydrobenzoyl-CoA + NADP+ + H2O (R09555, EC 1.14.13.208). Catalysed by benzoyl-CoA 2,3-epoxidase subunit A: boxA (I6I06_01105); benzoyl-CoA 2,3-epoxidase subunit B: boxB (I6I06_01100).
4-Hydroxybenzoate <=> 4-Hydroxybenzoyl-CoA. 4-Hydroxybenzoyl-CoA + H2O <=> 4-Hydroxybenzoate + CoA (R01301, EC 3.1.2.23). Catalysed by 4-hydroxybenzoyl-CoA thioesterase: I6I06_27435.
Benzoate <=> Benzoyl-CoA. ATP + Benzoate + CoA <=> AMP + Diphosphate + Benzoyl-CoA (R01422, EC 6.2.1.25). Catalysed by benzoate-CoA ligase: I6I06_01075.
Benzoate <=> (1R,6S)-1,6-Dihydroxycyclohexa-2,4-diene-1-carboxylate. Benzoate + NADPH + H+ + Oxygen <=> (1R,6S)-1,6-Dihydroxycyclohexa-2,4-diene-1-carboxylate + NADP+ (R05622, EC 1.14.12.10). Catalysed by benzoate/toluate 1,2-dioxygenase subunit alpha: I6I06_20435; benzoate/toluate 1,2-dioxygenase subunit beta: benB; benzoate/toluate 1,2-dioxygenase reductase component: I6I06_20445.
Formylmethanofuran <=> Formate. Formylmethanofuran + H2O <=> Formate + Methanofuran (R08060, EC 1.2.7.12). Catalysed by formylmethanofuran dehydrogenase subunit A: I6I06_22590; formylmethanofuran dehydrogenase subunit B: I6I06_22585; formylmethanofuran dehydrogenase subunit C: I6I06_22600.
S-(Hydroxymethyl)glutathione <=> S-Formylglutathione. S-(Hydroxymethyl)glutathione + NAD+ <=> S-Formylglutathione + NADH + H+ (R06983, EC 1.1.1.284). Catalysed by S-(hydroxymethyl)glutathione dehydrogenase / alcohol dehydrogenase: I6I06_15145.
S-Formylglutathione <=> Formate. S-Formylglutathione + H2O <=> Formate + Glutathione (R00527, EC 3.1.2.12). Catalysed by S-formylglutathione hydrolase: fghA (I6I06_15150).
Formaldehyde <=> 5,10-Methylenetetrahydromethanopterin. 5,6,7,8-Tetrahydromethanopterin + Formaldehyde <=> 5,10-Methylenetetrahydromethanopterin + H2O (R08058, EC 4.2.1.147). Catalysed by 5,6,7,8-tetrahydromethanopterin hydro-lyase: fae (I6I06_18070), fae (I6I06_22480).
4-Cresol <=> 4-Hydroxybenzaldehyde. 4-Cresol + 4 Oxidized azurin + H2O <=> 4-Hydroxybenzaldehyde + 4 Reduced azurin + 4 H+ (R02675, EC 1.17.9.1). Catalysed by 4-cresol dehydrogenase (hydroxylating) flavoprotein subunit: I6I06_05480.
D-Gluconic acid <=> 6-Phospho-D-gluconate. ATP + D-Gluconic acid <=> ADP + 6-Phospho-D-gluconate (R01737, EC 2.7.1.12). Catalysed by gluconokinase: I6I06_14570.
D-Gluconic acid <=> 2-Keto-D-gluconic acid. D-Gluconic acid + NADP+ <=> 2-Keto-D-gluconic acid + NADPH + H+ (R01739, EC 1.1.1.215). Catalysed by glyoxylate/hydroxypyruvate/2-ketogluconate reductase: I6I06_00125, I6I06_03330.
2-Dehydro-3-deoxy-D-gluconate <=> (4S)-4,6-Dihydroxy-2,5-dioxohexanoate. 2-Dehydro-3-deoxy-D-gluconate + NAD+ <=> (4S)-4,6-Dihydroxy-2,5-dioxohexanoate + NADH + H+ (R01542, EC 1.1.1.127). Catalysed by 2-dehydro-3-deoxy-D-gluconate 5-dehydrogenase: kduD (I6I06_03650), I6I06_22815.
L-Aspartate 4-semialdehyde <=> (2S,4S)-4-Hydroxy-2,3,4,5-tetrahydrodipicolinate. L-Aspartate 4-semialdehyde + Pyruvate <=> (2S,4S)-4-Hydroxy-2,3,4,5-tetrahydrodipicolinate + H2O (R10147, EC 4.3.3.7). Catalysed by 4-hydroxy-tetrahydrodipicolinate synthase: I6I06_01785, dapA (I6I06_19710), I6I06_27940.
2-Oxohept-3-enedioate <=> 2,4-Dihydroxyhept-2-enedioate. 2-Oxohept-3-enedioate + H2O <=> 2,4-Dihydroxyhept-2-enedioate (R04132, EC 4.2.1.-). Catalysed by 2-oxo-hept-3-ene-1,7-dioate hydratase: hpaH (I6I06_20100).
3-Hydroxypimeloyl-CoA <=> 3-Oxopimeloyl-CoA. 3-Hydroxypimeloyl-CoA + NAD+ <=> 3-Oxopimeloyl-CoA + NADH + H+ (R05305, EC 1.1.1.35). Catalysed by 3-hydroxyacyl-CoA dehydrogenase: I6I06_01015, I6I06_04380, I6I06_09445.
3-Oxopimeloyl-CoA <=> Glutaryl-CoA. 3-Oxopimeloyl-CoA + CoA <=> Glutaryl-CoA + Acetyl-CoA (R05586, EC 2.3.1.16). Catalysed by acetyl-CoA acyltransferase: I6I06_04375, I6I06_09440.
Xanthine <=> Urate. Xanthine + NAD+ + H2O <=> Urate + NADH + H+ (R02103, EC 1.17.1.4). Catalysed by xanthine dehydrogenase YagR molybdenum-binding subunit: I6I06_19310, I6I06_24655; xanthine dehydrogenase YagS FAD-binding subunit: I6I06_19315, I6I06_24650; xanthine dehydrogenase small subunit: xdhA (I6I06_08780), xdhA (I6I06_16340); xanthine dehydrogenase large subunit: xdhB (I6I06_08775), xdhB (I6I06_16335); xanthine dehydrogenase YagT iron-sulfur-binding subunit: I6I06_19320, I6I06_24645.
5-Hydroxyisourate <=> 5-Hydroxy-2-oxo-4-ureido-2,5-dihydro-1H-imidazole-5-carboxylate. 5-Hydroxyisourate + H2O <=> 5-Hydroxy-2-oxo-4-ureido-2,5-dihydro-1H-imidazole-5-carboxylate (R06601, EC 3.5.2.17). Catalysed by 5-hydroxyisourate hydrolase: uraH (I6I06_03060).
(S)-Allantoin <=> Allantoate. (S)-Allantoin + H2O <=> Allantoate (R02425, EC 3.5.2.5). Catalysed by allantoinase: puuE (I6I06_03025).
Allantoate <=> (S)-Ureidoglycolate + Urea. Allantoate + H2O <=> (S)-Ureidoglycolate + Urea (R02422, EC 3.5.3.4). Catalysed by allantoicase: alc (I6I06_03035), alc (I6I06_14490).
Urea <=> HCO3- + Ammonia. Urea + 2 H2O <=> HCO3- + 2 Ammonia (R13420, EC 3.5.1.5). Catalysed by urease subunit alpha: ureC (I6I06_08310); urease subunit beta: I6I06_08305; urease subunit gamma: ureA (I6I06_08300).
Ammonia <=> L-Glutamine. ATP + L-Glutamate + Ammonia <=> ADP + Orthophosphate + L-Glutamine (R00253, EC 6.3.1.2). Catalysed by glutamine synthetase: glnA (I6I06_01485), I6I06_24520.
Urate <=> 5-Hydroxyisourate. Urate + NADH + H+ + Oxygen <=> 5-Hydroxyisourate + NAD+ + H2O (R09514, EC 1.14.13.113). Catalysed by FAD-dependent urate hydroxylase: I6I06_26510.
Acrylic acid <=> Acrylamide. Acrylic acid + Ammonia <=> Acrylamide + H2O (R05551, EC 3.5.1.4). Catalysed by amidase: I6I06_03800, I6I06_10735, I6I06_19115.
Acrylamide <=> Acrylonitrile. Acrylamide <=> Acrylonitrile + H2O (R05379, EC 4.2.1.84). Catalysed by nitrile hydratase subunit alpha: nthA (I6I06_19000); nitrile hydratase subunit beta: nthB (I6I06_19005).
Sulfite <=> Sulfate. Sulfite + Quinone + H2O <=> Sulfate + Hydroquinone (R11487, EC 1.8.5.6). Catalysed by sulfite dehydrogenase (quinone) subunit SoeA: I6I06_21480; sulfite dehydrogenase (quinone) subunit SoeB: I6I06_21485; sulfite dehydrogenase (quinone) subunit SoeC: I6I06_21490.
O-Succinyl-L-homoserine + Hydrogen sulfide <=> L-Homocysteine + Succinate (R01288, EC 2.5.1.-). Catalysed by O-succinylhomoserine sulfhydrylase: I6I06_17330.
Methanethiol <=> Hydrogen sulfide. Methanethiol + Oxygen + H2O <=> Hydrogen sulfide + Formaldehyde + Hydrogen peroxide (R01851, EC 1.8.3.4). Catalysed by methanethiol oxidase: I6I06_22705.
Anthranilate <=> Anthraniloyl-CoA. ATP + Anthranilate + CoA <=> AMP + Diphosphate + Anthraniloyl-CoA (R00982, EC 6.2.1.32). Catalysed by 2-aminobenzoate-CoA ligase: I6I06_27445.
Anthraniloyl-CoA <=> 2-Amino-5-oxocyclohex-1-enecarbonyl-CoA. Anthraniloyl-CoA + Oxygen + 2 NADH + 2 H+ <=> 2-Amino-5-oxocyclohex-1-enecarbonyl-CoA + H2O + 2 NAD+ (R03998, EC 1.14.13.40). Catalysed by anthraniloyl-CoA monooxygenase: I6I06_27410.
Anthraniloyl-CoA <=> 2-Amino-5-oxocyclohex-1-enecarbonyl-CoA. Anthraniloyl-CoA + Oxygen + 2 NADPH + 2 H+ <=> 2-Amino-5-oxocyclohex-1-enecarbonyl-CoA + H2O + 2 NADP+ (R03999, EC 1.14.13.40). Catalysed by anthraniloyl-CoA monooxygenase: I6I06_27410.
Thiosulfate <=> Sulfite. Thiosulfate + Cyanide ion <=> Sulfite + Thiocyanate (R01931, EC 2.8.1.1). Catalysed by thiosulfate/3-mercaptopyruvate sulfurtransferase: I6I06_17560.
Parapyruvate <=> Pyruvate. Parapyruvate <=> 2 Pyruvate (R00008, EC 4.1.3.17). Catalysed by 4-hydroxy-4-methyl-2-oxoglutarate aldolase: ligK (I6I06_18635).
D-Glucose 1-phosphate <=> UDP-glucose. UTP + D-Glucose 1-phosphate <=> Diphosphate + UDP-glucose (R00289, EC 2.7.7.9). Catalysed by UTP--glucose-1-phosphate uridylyltransferase: galU (I6I06_00780), galU (I6I06_04135), galU (I6I06_20420).
UDP-glucose <=> UDP-glucuronate. UDP-glucose + H2O + 2 NAD+ <=> UDP-glucuronate + 2 NADH + 2 H+ (R00286, EC 1.1.1.22). Catalysed by UDPglucose 6-dehydrogenase: I6I06_04235, I6I06_16645.
4-Carboxy-4-hydroxy-2-oxoadipate <=> Pyruvate + Oxaloacetate. 4-Carboxy-4-hydroxy-2-oxoadipate <=> Oxaloacetate + Pyruvate (R00350, EC 4.1.3.17). Catalysed by 4-hydroxy-4-methyl-2-oxoglutarate aldolase: ligK.
O-Phospho-L-serine <=> L-Serine. O-Phospho-L-serine + H2O <=> L-Serine + Orthophosphate (R00582, EC 3.1.3.3). Catalysed by phosphoserine phosphatase: serB (I6I06_04645).
(R)-Lactate <=> Pyruvate. (R)-Lactate + NAD+ <=> Pyruvate + NADH + H+ (R00704, EC 1.1.1.28). Catalysed by D-lactate dehydrogenase: I6I06_03515, I6I06_08810.
Ethanol <=> Acetaldehyde. Ethanol + NADP+ <=> Acetaldehyde + NADPH + H+ (R00746, EC 1.1.1.2). Catalysed by alcohol dehydrogenase (NADP+): I6I06_21340.
Ethanol <=> Acetaldehyde. Ethanol + NAD+ <=> Acetaldehyde + NADH + H+ (R00754, EC 1.1.1.1). Catalysed by alcohol dehydrogenase: I6I06_18770; S-(hydroxymethyl)glutathione dehydrogenase / alcohol dehydrogenase: I6I06_15145; alcohol dehydrogenase, propanol-preferring: I6I06_24715.
D-Fructose 1-phosphate <=> Glycerone phosphate. D-Fructose 1-phosphate <=> Glycerone phosphate + D-Glyceraldehyde (R02568, EC 4.1.2.13). Catalysed by fructose-bisphosphate aldolase, class I: I6I06_22980; fructose-bisphosphate aldolase, class II: I6I06_15035, I6I06_22515.
D-Glucose 1-phosphate <=> alpha-D-Glucose. D-Glucose 1-phosphate + H2O <=> alpha-D-Glucose + Orthophosphate (R00947, EC 3.1.3.10). Catalysed by glucose-1-phosphatase: I6I06_23280.
alpha-D-Glucose <=> beta-D-Glucose (R01602, EC 5.1.3.3). Catalysed by aldose 1-epimerase: I6I06_10770, I6I06_14410, I6I06_17750.
D-Glucono-1,5-lactone <=> D-Gluconic acid. D-Glucono-1,5-lactone + H2O <=> D-Gluconic acid (R01519, EC 3.1.1.17). Catalysed by gluconolactonase: I6I06_26320.
beta-D-Glucose <=> beta-D-Glucose 6-phosphate. ATP + beta-D-Glucose <=> ADP + beta-D-Glucose 6-phosphate (R01600, EC 2.7.1.2). Catalysed by glucokinase: I6I06_07915.
beta-D-Glucose <=> beta-D-Glucose 6-phosphate. Polyphosphate + beta-D-Glucose <=> Polyphosphate + beta-D-Glucose 6-phosphate (R02187, EC 2.7.1.63). Catalysed by polyphosphate glucokinase: I6I06_27670.
alpha-D-Glucose <=> alpha-D-Glucose 6-phosphate. ATP + alpha-D-Glucose <=> ADP + alpha-D-Glucose 6-phosphate (R01786, EC 2.7.1.2). Catalysed by glucokinase: I6I06_07915.
alpha-D-Glucose <=> alpha-D-Glucose 6-phosphate. Polyphosphate + alpha-D-Glucose <=> Polyphosphate + alpha-D-Glucose 6-phosphate (R02189, EC 2.7.1.63). Catalysed by polyphosphate glucokinase: I6I06_27670.
D-Glucose 1-phosphate <=> alpha-D-Glucose 6-phosphate (R00959, EC 5.4.2.2). Catalysed by phosphomannomutase / phosphoglucomutase: I6I06_08350.
Butanal <=> Butanoyl-CoA. Butanal + CoA + NAD+ <=> Butanoyl-CoA + NADH + H+ (R01172, EC 1.2.1.10). Catalysed by acetaldehyde dehydrogenase: I6I06_26790.
Butanoyl-CoA <=> Crotonoyl-CoA. Butanoyl-CoA + NAD+ <=> Crotonoyl-CoA + NADH + H+ (R01171, EC 1.3.1.44). Catalysed by enoyl-[acyl-carrier protein] reductase / trans-2-enoyl-CoA reductase (NAD+): I6I06_04015.
Butanoyl-CoA <=> Crotonoyl-CoA. Butanoyl-CoA + FAD <=> FADH2 + Crotonoyl-CoA (R01175, EC 1.3.8.1). Catalysed by butyryl-CoA dehydrogenase: I6I06_10380.
